Citrate cycle (TCA cycle) - Synechococcus sp. SynAce01
KEGG pathway syny00020
Organism: Synechococcus sp. SynAce01 (Prokaryotes > Bacteria > Cyanobacteriota > Synechococcus)
Derived from the reference map by orthology, which does not show that the pathway is active here.
Class: Metabolism > Carbohydrate metabolism

[Citrate cycle, first carbon oxidation, oxaloacetate => 2-oxoglutarate (module M00010, complete in this genome)]
1. Oxaloacetate + Acetyl-CoA <=> Citrate. Citrate + CoA <=> Acetyl-CoA + H2O + Oxaloacetate (R00351, EC 2.3.3.1). Catalysed by citrate synthase: BM449_04510.
2. Citrate <=> Isocitrate. Citrate <=> cis-Aconitate + H2O (R01325, EC 4.2.1.3). Catalysed by aconitate hydratase 2 / 2-methylisocitrate dehydratase: BM449_06525. Then: Isocitrate <=> cis-Aconitate + H2O (R01900, EC 4.2.1.3). Catalysed by aconitate hydratase 2 / 2-methylisocitrate dehydratase: BM449_06525. Alternatively: Citrate <=> Isocitrate (R01324, EC 4.2.1.3). Catalysed by aconitate hydratase 2 / 2-methylisocitrate dehydratase: BM449_06525.
3. Isocitrate => 2-Oxoglutarate. Isocitrate + NADP+ <=> Oxalosuccinate + NADPH + H+ (R01899, EC 1.1.1.42). Catalysed by isocitrate dehydrogenase: BM449_07650. Then: Oxalosuccinate <=> 2-Oxoglutarate + CO2 (R00268, EC 1.1.1.42). Catalysed by isocitrate dehydrogenase: BM449_07650. Alternatively: Isocitrate + NADP+ <=> 2-Oxoglutarate + CO2 + NADPH + H+ (R00267, EC 1.1.1.42). Catalysed by isocitrate dehydrogenase: BM449_07650.

[Pyruvate oxidation, pyruvate => acetyl-CoA (module M00307, complete in this genome)]
1. Pyruvate + Thiamin diphosphate => 2-(alpha-Hydroxyethyl)thiamine diphosphate. Pyruvate + Thiamin diphosphate <=> 2-(alpha-Hydroxyethyl)thiamine diphosphate + CO2 (R00014, EC 1.2.4.1). Catalysed by pyruvate dehydrogenase E1 component subunit alpha: BM449_11715; pyruvate dehydrogenase E1 component subunit beta: BM449_10795.
2. 2-(alpha-Hydroxyethyl)thiamine diphosphate + Enzyme N6-(lipoyl)lysine <=> [Dihydrolipoyllysine-residue acetyltransferase] S-acetyldihydrolipoyllysine + Thiamin diphosphate (R03270, EC 1.2.4.1). Catalysed by pyruvate dehydrogenase E1 component subunit alpha: BM449_11715; pyruvate dehydrogenase E1 component subunit beta: BM449_10795.
3. [Dihydrolipoyllysine-residue acetyltransferase] S-acetyldihydrolipoyllysine <=> Acetyl-CoA + Enzyme N6-(dihydrolipoyl)lysine. Acetyl-CoA + Enzyme N6-(dihydrolipoyl)lysine <=> CoA + [Dihydrolipoyllysine-residue acetyltransferase] S-acetyldihydrolipoyllysine (R02569, EC 2.3.1.12). Catalysed by pyruvate dehydrogenase E2 component (dihydrolipoyllysine-residue acetyltransferase): BM449_09945.
* Alternative to steps 1-3: Pyruvate => Acetyl-CoA. Pyruvate + CoA + NAD+ <=> Acetyl-CoA + CO2 + NADH + H+ (R00209, EC 1.2.1.104). Catalysed by pyruvate dehydrogenase E1 component subunit alpha: BM449_11715; pyruvate dehydrogenase E1 component subunit beta: BM449_10795; dihydrolipoyl dehydrogenase: BM449_02810; pyruvate dehydrogenase E2 component (dihydrolipoyllysine-residue acetyltransferase): BM449_09945. Alternatively: 2 Reduced ferredoxin + Acetyl-CoA + CO2 + 2 H+ <=> 2 Oxidized ferredoxin + Pyruvate + CoA (R01196, EC 1.2.7.1). Catalysed by pyruvate-ferredoxin/flavodoxin oxidoreductase: BM449_12050. Alternatively: Pyruvate + CoA + Oxidized flavodoxin <=> Acetyl-CoA + CO2 + Reduced flavodoxin (R10866, EC 1.2.8.1). Catalysed by pyruvate-ferredoxin/flavodoxin oxidoreductase: BM449_12050.
4. Enzyme N6-(dihydrolipoyl)lysine <=> Enzyme N6-(lipoyl)lysine. Enzyme N6-(dihydrolipoyl)lysine + NAD+ <=> Enzyme N6-(lipoyl)lysine + NADH + H+ (R07618, EC 1.8.1.4). Catalysed by dihydrolipoyl dehydrogenase: BM449_02810.

[Further reactions]
* Fumarate <=> (S)-Malate. (S)-Malate <=> Fumarate + H2O (R01082, EC 4.2.1.2). Catalysed by fumarate hydratase, class II: BM449_01720.

[Modules complete in this genome]
* Citrate cycle, first carbon oxidation, oxaloacetate => 2-oxoglutarate (M00010)
* Pyruvate oxidation, pyruvate => acetyl-CoA (M00307)
